One subsystem of 264.27 (emmamglass/Bacterial_Pathogens_GENRE_Database), a genome-scale metabolic model of Francisella tularensis subsp. novicida: 23 reactions and 23 genes.
The model file names no subsystems; reactions are grouped by the subsystem or pathway that their identifiers have in BiGG, VMH, KEGG or MetaCyc, so a group may be only a fragment of its pathway.
The model names genes by KEGG entries, such as nsh:GXM_10276. These are probably homologs, not this organism's own genes.

- Ornithine + H+ -> CO2 + Putrescine in the cytosol. Ornithine Decarboxylase (EC 4.1.1.17), encoded by nsh:GXM_10276.
- Acetyl-CoA + Putrescine -> N-Acetylputrescine + CoA + H+ in the cytosol. Acetyl-Coa:Putrescine N-Acetyltransferase (EC 2.3.1.57), encoded by gsk:KN400_1880.
- Allophanate + H2O + 3 H+ -> 2 NH3 + 2 CO2 in the cytosol. Urea-1-carboxylate amidohydrolase (EC 3.5.1.54), encoded by rru:Rru_A1505 or ndp:E2C04_14660 or acb:A1S_1269.
- 4-Hydroxy-L-glutamate + NADH + 2 H+ <-> L-4-Hydroxyglutamatesemialdehyde + H2O + NAD in the cytosol. L-erythro-4-Hydroxyglutamate:NAD+ oxidoreductase (EC 1.5.1.12, 1.5.99.8), encoded by ftn:FTN_1131.
- 4-Guanidinobutanamide + H2O -> 4-Guanidinobutanoate + NH3 in the cytosol. 4-Guanidinobutanamide amidohydrolase (EC 3.5.1.4), encoded by vei:Veis_0353 or lagg:B0E33_10030.
- Ornithine -> L-Proline + NH3 in the cytosol. L-Ornithine Ammonia-Lyase (Cyclizing; L-Proline-Forming) (EC 4.3.1.12), encoded by car:cauri_1343 or fcf:FNFX1_1481.
- L-Proline + A <-> 1-Pyrroline-5-carboxylate + AH2 in the cytosol. L-proline:(acceptor) oxidoreductase (EC 1.5.99.8), encoded by ftn:FTN_1131.
- NADP + L-Proline <-> NADPH + 2 H+ + 1-Pyrroline-5-carboxylate in the cytosol. 1-pyrroline-5-carboxylate reductase (EC 1.5.1.2), encoded by ftn:FTN_1467.
- NAD + L-Proline <-> NADH + 2 H+ + 1-Pyrroline-5-carboxylate in the cytosol. 1-pyrroline-5-carboxylate reductase (EC 1.5.1.2), encoded by ftn:FTN_1467.
- L-Proline -> H2O in the cytosol. rxn05776 (EC 3.4.11.5), encoded by fcf:FNFX1_1767.
- L-Arginine + H+ <-> Agmatine + CO2 in the cytosol. ARGDC (EC 4.1.1.19), encoded by ftd:AS84_156.
- H2O + Agmatine -> N-Carbamoylputrescine + NH3 in the cytosol. AGMATINE-DEIMINASE-RXN (EC 3.5.3.12), encoded by ftw:FTW_1639.
- N-Carbamoylputrescine + H2O + 2 H+ -> CO2 + NH3 + Putrescine in the cytosol. N-Carbamoylputrescine amidohydrolase (EC 3.5.1.53), encoded by ftd:AS84_154.
- trans-4-Hydroxy-L-proline + NAD <-> NADH + 2 H+ + 3-Hydroxy-L-1-pyrroline-5-carboxylate in the cytosol. HPROa (EC 1.5.1.2), encoded by ftn:FTN_1467.
- NADP + trans-4-Hydroxy-L-proline <-> NADPH + 2 H+ + 3-Hydroxy-L-1-pyrroline-5-carboxylate in the cytosol. L-hydroxyproline dehydrogenase (NADP) (EC 1.5.1.2), encoded by ftn:FTN_1467.
- 2-Oxoglutarate + (2S,4R)-2-amino-4-hydroxypentanedioate <-> (2R)-2-hydroxy-4-oxopentanedioate + L-Glutamate in the cytosol. L-erythro-4-Hydroxyglutamate:2-oxoglutarate aminotransferase (EC 2.6.1.1, 2.6.1.23), encoded by ftn:FTN_1725 or ftn:FTN_1146 or ftn:FTN_0410.
- L-Glutamate5-semialdehyde + H2O + NAD <-> NADH + L-Glutamate + 2 H+ in the cytosol. L-Glutamate 5-semialdehyde:NAD+ oxidoreductase (EC 1.2.1.88, 1.5.1.12), encoded by ftn:FTN_1131.
- Acetyl-CoA + L-Glutamate -> N-Acetyl-L-glutamate + CoA + H+ in the cytosol. Amino-Acid N-Acetyltransferase (EC 2.3.1.1), encoded by grc:GI584_01960 or cthi:THC_0322.
- 2-Oxoglutarate + Ornithine <-> L-Glutamate + L-Glutamate5-semialdehyde in the cytosol. L-Ornithine:2-oxo-acid aminotransferase (EC 2.6.1.13), encoded by gbr:Gbro_1644.
- N4-Acetylaminobutanal + H2O + NAD <-> 4-Acetamidobutanoate + NADH + 2 H+ in the cytosol. N4-Acetylaminobutanal:NAD+ oxidoreductase (EC 1.2.1.3), encoded by ftn:FTN_0963.
- 4-Aminobutanal + H2O + NADP <-> NADPH + 2 H+ + GABA in the cytosol. 4-Aminobutyraldehyde:NAD+ oxidoreductase (EC 1.2.1.3), encoded by ftn:FTN_0963.
- H2O + NAD + 4-Aminobutanal <-> NADH + 2 H+ + GABA in the cytosol. 1-pyrroline dehydrogenase (EC 1.2.1.-, 1.2.1.19, 1.2.1.3), encoded by ftn:FTN_0963.
- gamma-L-Glutamylputrescine + H2O + O2 -> gamma-glutamyl-gamma-butyraldehyde + NH3 + H2O2 in the cytosol. rxn05124 (EC 1.4.3.-, 1.4.3.M3), encoded by bac:BamMC406_5161.

Subsystem: Arginine and proline metabolism